One subsystem of blankName (saracardoso/Metabolic_Models), a genome-scale metabolic model of Homo sapiens: 10 reactions and 3 genes.

1. 3- (4-Hydroxyphenyl-)Lactate Formation
   4-hydroxyphenylpyruvate + H+ + NADH -> NAD+ + 4-hydroxyphenyllactate  (mitochondria)
   Evidence: PMID 11583838, 12232327

2. 4-Hydroxycinnamate Formation
   4-hydroxyphenyllactate -> H2O + 4-coumarate  (mitochondria)
   Evidence: PMID 11583838, 12232327

3. P-Coumaroyl Coenzyme A Formation, EC 6.2.1.12
   ATP + CoA + 4-coumarate -> AMP + PPi + 4-coumaroyl-CoA  (mitochondria)
   Evidence: PMID 11583838, 12232327

4. 4-Hydroxybenzoyl Coenzyme A Formation
   CoA + H2O + NAD+ + 4-coumaroyl-CoA -> acetyl-CoA + H+ + NADH + 4-hydroxybenzoyl-CoA  (mitochondria)
   Evidence: PMID 11583838, 12232327

5. 4-Hydroxybenzoate Formation
   H2O + 4-hydroxybenzoyl-CoA -> 4-hydroxybenzoate + CoA + H+  (mitochondria)
   Evidence: PMID 11583838, 12232327

6. Hydroxylation of 3-Decaprenyl-4-Hydroxybenzoate (NADH)
   3-decaprenyl-4-hydroxybenzoate + H+ + NADH + O2 -> 3,4-dihydroxy-5-all-trans-decaprenylbenzoate + H2O + NAD+  (mitochondria)
   Evidence: PMID 11051212 Closed in the default model.

7. Ubiquinone Biosynthesis Monooxgenase Coq6
   2-methoxy-6-(all-trans-decaprenyl)phenol + O2 -> H2O + 2-Decaprenyl-6-Methoxy-1,4-Benzoquinone  (mitochondria)
   Genes: COQ6
   Evidence: PMID 11051212, 1965190, 7380842

8. Ubiquinone Biosynthesis Methyltransferase Coq5
   SAM + 2-Decaprenyl-6-Methoxy-1,4-Benzoquinone -> H+ + SAH + 2-Decaprenyl-6-Methoxy-3-Methyl-1,4-Benzoquinone  (mitochondria)
   Evidence: PMID 10777520, 1965190, 7380842

9. Ubiquinone Biosynthesis Coq7, EC 3.1.1.1
   H+ + NADPH + O2 + 2-Decaprenyl-6-Methoxy-3-Methyl-1,4-Benzoquinone -> H2O + NADP+ + 2-Decaprenyl-5-Hydroxy-6-Methoxy-3-Methyl-1,4-Benzoquinone  (mitochondria)
   Genes: COQ7
   Evidence: PMID 11051212, 1965190, 7380842

10. Methyltransferase Coq3
   SAM + 2-Decaprenyl-5-Hydroxy-6-Methoxy-3-Methyl-1,4-Benzoquinone -> H+ + SAH + ubiquinone  (mitochondria)
   Genes: COQ3
   Evidence: PMID 10777520, 11051212, 1965190, 7380842

Genes: COQ3, COQ6, COQ7

Subsystem: Ubiquinone synthesis